# Metabolic pathways - Deinococcus maricopensis (part 6 of 7)
KEGG pathway dmr01100
Organism: Deinococcus maricopensis (Prokaryotes > Bacteria > Deinococcota > Deinococcus)
Genes are placed on KEGG's reference pathway by orthology. The organism may not use every step.

## Further reactions
  L-Methionine <=> Methanethiol. O-Acetyl-L-homoserine + Methanethiol <=> L-Methionine + Acetate (R00651, EC 2.5.1.49). Catalysed by O-acetylhomoserine (thiol)-lyase: Deima_0445.
  Methanethiol <=> Hydrogen sulfide. Methanethiol + Oxygen + H2O <=> Hydrogen sulfide + Formaldehyde + Hydrogen peroxide (R01851, EC 1.8.3.4). Catalysed by methanethiol oxidase: Deima_0332.
  Thiosulfate <=> Sulfite. Thiosulfate + Cyanide ion <=> Sulfite + Thiocyanate (R01931, EC 2.8.1.1). Catalysed by thiosulfate/3-mercaptopyruvate sulfurtransferase: Deima_0119, Deima_0632, Deima_2857.
  Adenosine <=> Adenine. Adenosine + Orthophosphate <=> Adenine + alpha-D-Ribose 1-phosphate (R01561, EC 2.4.2.1). Catalysed by purine-nucleoside phosphorylase: Deima_1773, Deima_1956; purine-nucleoside/S-methyl-5'-thioadenosine phosphorylase / adenosine deaminase: Deima_0024.
  AMP <=> Adenine. AMP + Diphosphate <=> Adenine + 5-Phospho-alpha-D-ribose 1-diphosphate (R00190, EC 2.4.2.7). Catalysed by adenine phosphoribosyltransferase: Deima_2632, Deima_2633.
  P1,P4-Bis(5'-adenosyl)tetraphosphate <=> ATP. P1,P4-Bis(5'-adenosyl)tetraphosphate + H2O <=> ATP + AMP (R00184, EC 3.6.1.61). Catalysed by diadenosine hexaphosphate hydrolase (ATP-forming): Deima_2556.
  dATP <=> dADP. dATP + Pyruvate <=> dADP + Phosphoenolpyruvate (R01138, EC 2.7.1.40). Catalysed by pyruvate kinase: Deima_0004.
  dADP <=> dAMP. ATP + dAMP <=> ADP + dADP (R01547, EC 2.7.4.3). Catalysed by adenylate kinase: Deima_2919.
  dAMP <=> Deoxyadenosine. dAMP + H2O <=> Deoxyadenosine + Orthophosphate (R02088, EC 3.1.3.5). Catalysed by 5'-nucleotidase: Deima_2551; 5'/3'-nucleotidase: Deima_2962; 5'-nucleotidase / UDP-sugar diphosphatase: Deima_1160.
  Deoxyadenosine <=> Adenine. Deoxyadenosine + Orthophosphate <=> Adenine + 2-Deoxy-D-ribose 1-phosphate (R02557, EC 2.4.2.1). Catalysed by purine-nucleoside phosphorylase: Deima_1773, Deima_1956.
  dAMP <=> Deoxyadenosine. ATP + Deoxyadenosine <=> ADP + dAMP (R02089, EC 2.7.1.76). Catalysed by deoxyadenosine/deoxycytidine kinase: Deima_2822.
  Dimethyl sulfone <=> Methanesulfonic acid. Dimethyl sulfone + 2 Reduced FMN + 2 Oxygen <=> Methanesulfonic acid + Formaldehyde + 2 FMN + 2 H2O (R10203, EC 1.14.14.35). Catalysed by dimethylsulfone monooxygenase: Deima_0371.
  Methanesulfonic acid <=> Sulfite. Methanesulfonic acid + Reduced FMN + Oxygen <=> FMN + Sulfite + H2O + Formaldehyde (R10206, EC 1.14.14.34, 1.14.14.5). Catalysed by alkanesulfonate monooxygenase: Deima_0197.
  L-Methionine <=> Methanethiol. L-Methionine + H2O <=> Methanethiol + Ammonia + 2-Oxobutanoate (R00654, EC 4.4.1.11). Catalysed by methionine-gamma-lyase: Deima_0170, Deima_2142.
  Cob(I)yrinate a,c diamide <=> Adenosyl cobyrinate a,c diamide. Cob(I)yrinate a,c diamide + ATP <=> Adenosyl cobyrinate a,c diamide + Triphosphate (R05220, EC 2.5.1.17). Catalysed by cob(I)alamin adenosyltransferase: Deima_1679; cob(I)alamin adenosyltransferase: Deima_2096.
  1-(5'-Phosphoribosyl)-5-amino-4-imidazolecarboxamide <=> 5-Amino-4-imidazolecarboxyamide. 1-(5'-Phosphoribosyl)-5-amino-4-imidazolecarboxamide + Diphosphate <=> 5-Amino-4-imidazolecarboxyamide + 5-Phospho-alpha-D-ribose 1-diphosphate (R04378, EC 2.4.2.7). Catalysed by adenine phosphoribosyltransferase: Deima_2632, Deima_2633.
  Hypoxanthine <=> Adenine. Adenine + H2O <=> Hypoxanthine + Ammonia (R01244, EC 3.5.4.2). Catalysed by adenine deaminase: Deima_3232.
  Hypoxanthine <=> Deoxyinosine. Deoxyinosine + Orthophosphate <=> Hypoxanthine + 2-Deoxy-D-ribose 1-phosphate (R02748, EC 2.4.2.1). Catalysed by purine-nucleoside phosphorylase: Deima_1773, Deima_1956.
  IMP <=> Hypoxanthine. IMP + Diphosphate <=> Hypoxanthine + 5-Phospho-alpha-D-ribose 1-diphosphate (R01132, EC 2.4.2.8). Catalysed by hypoxanthine phosphoribosyltransferase: Deima_1745.
  Dimethylallyl diphosphate <=> tRNA containing 6-isopentenyladenosine. Dimethylallyl diphosphate + tRNA adenine <=> Diphosphate + tRNA containing 6-isopentenyladenosine (R01122, EC 2.5.1.75). Catalysed by tRNA dimethylallyltransferase: Deima_1889.
  3-Methyl-2-oxobutanoic acid <=> L-Valine. L-Valine + H2O + NAD+ <=> 3-Methyl-2-oxobutanoic acid + Ammonia + NADH + H+ (R01434, EC 1.4.1.9). Catalysed by leucine dehydrogenase: Deima_0460.
  3-Methyl-2-oxobutanoic acid <=> [Dihydrolipoyllysine-residue (2-methylpropanoyl)transferase] S-(2-methylpropanoyl)dihydrolipoyllysine. 3-Methyl-2-oxobutanoic acid + Enzyme N6-(lipoyl)lysine <=> [Dihydrolipoyllysine-residue (2-methylpropanoyl)transferase] S-(2-methylpropanoyl)dihydrolipoyllysine + CO2 (R01701, EC 1.2.4.4). Catalysed by 2-oxoisovalerate dehydrogenase E1 component subunit alpha: Deima_0499; 2-oxoisovalerate dehydrogenase E1 component subunit beta: Deima_0500.
  2-Oxobutanoate <=> 2-(alpha-Hydroxypropyl)thiamine diphosphate. 2-Oxobutanoate + Thiamin diphosphate <=> 2-(alpha-Hydroxypropyl)thiamine diphosphate + CO2 (R10996, EC 1.2.4.4). Catalysed by 2-oxoisovalerate dehydrogenase E1 component subunit alpha: Deima_0499; 2-oxoisovalerate dehydrogenase E1 component subunit beta: Deima_0500.
  2-(alpha-Hydroxypropyl)thiamine diphosphate <=> Enzyme N6-(S-propyldihydrolipoyl)lysine. 2-(alpha-Hydroxypropyl)thiamine diphosphate + Enzyme N6-(lipoyl)lysine <=> Enzyme N6-(S-propyldihydrolipoyl)lysine + Thiamin diphosphate (R10997, EC 1.2.4.4). Catalysed by 2-oxoisovalerate dehydrogenase E1 component subunit alpha: Deima_0499; 2-oxoisovalerate dehydrogenase E1 component subunit beta: Deima_0500.
  (S)-3-Methyl-2-oxopentanoic acid <=> L-Isoleucine. L-Isoleucine + NAD+ + H2O <=> (S)-3-Methyl-2-oxopentanoic acid + Ammonia + NADH + H+ (R02196, EC 1.4.1.9). Catalysed by leucine dehydrogenase: Deima_0460.
  (S)-3-Methyl-2-oxopentanoic acid <=> [Dihydrolipoyllysine-residue (2-methylpropanoyl)transferase] S-(2-methylbutanoyl)dihydrolipoyllysine. (S)-3-Methyl-2-oxopentanoic acid + Enzyme N6-(lipoyl)lysine <=> [Dihydrolipoyllysine-residue (2-methylpropanoyl)transferase] S-(2-methylbutanoyl)dihydrolipoyllysine + CO2 (R04225, EC 1.2.4.4). Catalysed by 2-oxoisovalerate dehydrogenase E1 component subunit alpha: Deima_0499; 2-oxoisovalerate dehydrogenase E1 component subunit beta: Deima_0500.
  (S)-2-Methylbutanoyl-CoA <=> [Dihydrolipoyllysine-residue (2-methylpropanoyl)transferase] S-(2-methylbutanoyl)dihydrolipoyllysine. (S)-2-Methylbutanoyl-CoA + Enzyme N6-(dihydrolipoyl)lysine <=> CoA + [Dihydrolipoyllysine-residue (2-methylpropanoyl)transferase] S-(2-methylbutanoyl)dihydrolipoyllysine (R03174, EC 2.3.1.168). Catalysed by 2-oxoisovalerate dehydrogenase E2 component (dihydrolipoyl transacylase): Deima_0502.
  D-Fructose <=> D-Fructose 6-phosphate. ATP + D-Fructose <=> ADP + D-Fructose 6-phosphate (R00760, EC 2.7.1.4). Catalysed by fructokinase: Deima_1720.
  D-Fructose 1-phosphate <=> Glycerone phosphate. D-Fructose 1-phosphate <=> Glycerone phosphate + D-Glyceraldehyde (R02568, EC 4.1.2.13). Catalysed by fructose-bisphosphate aldolase, class II: Deima_0047.
  D-Fructose 1-phosphate <=> D-Fructose 1,6-bisphosphate. ATP + D-Fructose 1-phosphate <=> ADP + D-Fructose 1,6-bisphosphate (R13203, EC 2.7.1.56). Catalysed by 1-phosphofructokinase: Deima_1921.
  D-Fructose <=> D-Fructose 1-phosphate. Protein N(pi)-phospho-L-histidine + D-Fructose <=> Protein histidine + D-Fructose 1-phosphate (R03232, EC 2.7.1.202). Catalysed by fructose PTS system EIIBC or EIIC component: Deima_1920.
  alpha-D-Glucose <=> beta-D-Glucose (R01602, EC 5.1.3.3). Catalysed by aldose 1-epimerase: Deima_1138, Deima_2548.
  beta-D-Glucose <=> beta-D-Glucose 6-phosphate. ATP + beta-D-Glucose <=> ADP + beta-D-Glucose 6-phosphate (R01600, EC 2.7.1.2). Catalysed by glucokinase: Deima_2984.
  beta-D-Glucose <=> beta-D-Glucose 6-phosphate. Polyphosphate + beta-D-Glucose <=> Polyphosphate + beta-D-Glucose 6-phosphate (R02187, EC 2.7.1.63). Catalysed by polyphosphate glucokinase: Deima_2807.
  alpha-D-Glucose 6-phosphate <=> alpha-D-Glucose. Protein N(pi)-phospho-L-histidine + D-Glucose <=> Protein histidine + alpha-D-Glucose 6-phosphate (R02738, EC 2.7.1.199). Catalysed by glucose PTS system EIICBA or EIICB component: Deima_0543.
  CTP <=> CMP. CTP + H2O <=> CMP + Diphosphate (R00515, EC 3.6.1.-). Catalysed by nucleoside triphosphate pyrophosphatase: Deima_2371.
  CMP <=> Cytidine. CMP + H2O <=> Cytidine + Orthophosphate (R00511, EC 3.1.3.5). Catalysed by 5'-nucleotidase: Deima_2551; 5'/3'-nucleotidase: Deima_2962; 5'-nucleotidase / UDP-sugar diphosphatase: Deima_1160.
  Cytidine <=> Uridine. Cytidine + H2O <=> Uridine + Ammonia (R01878, EC 3.5.4.5). Catalysed by cytidine deaminase: Deima_2352.
  Uracil <=> Pseudouridine 5'-phosphate. Uracil + D-Ribose 5-phosphate <=> Pseudouridine 5'-phosphate + H2O (R01055, EC 4.2.1.70). Catalysed by pseudouridylate synthase: Deima_2862.
  Cytidine <=> Cytosine. Cytidine + Orthophosphate <=> Cytosine + alpha-D-Ribose 1-phosphate (R02296, EC 2.4.2.2). Catalysed by pyrimidine-nucleoside phosphorylase: Deima_0756.
  CMP <=> Cytidine. ATP + Cytidine <=> ADP + CMP (R00513, EC 2.7.1.48). Catalysed by uridine kinase: Deima_0461.
  CMP <=> Cytidine. UTP + Cytidine <=> UDP + CMP (R00516). Catalysed by uridine kinase: Deima_0461.
  CMP <=> Cytidine. GTP + Cytidine <=> GDP + CMP (R00517, EC 2.7.1.48). Catalysed by uridine kinase: Deima_0461.
  CMP <=> Cytidine. dATP + Cytidine <=> dADP + CMP (R01548). Catalysed by uridine kinase: Deima_0461.
  CMP <=> Cytidine. dGTP + Cytidine <=> dGDP + CMP (R02091). Catalysed by uridine kinase: Deima_0461.
  CMP <=> Cytidine. dCTP + Cytidine <=> dCDP + CMP (R02371). Catalysed by uridine kinase: Deima_0461.
  CMP <=> Cytidine. dUTP + Cytidine <=> dUDP + CMP (R02372). Catalysed by uridine kinase: Deima_0461.
  CDP <=> CMP. ATP + CMP <=> ADP + CDP (R00512, EC 2.7.4.25). Catalysed by CMP/dCMP kinase: Deima_3196.
  dCTP <=> dUTP. dCTP + H2O <=> dUTP + Ammonia (R02325, EC 3.5.4.13). Catalysed by dCTP deaminase: Deima_0751.
  dUDP <=> dUMP. ATP + dUMP <=> ADP + dUDP (R02098, EC 2.7.4.9). Catalysed by dTMP kinase: Deima_2385.
  L-Lysine <=> (3S)-3,6-Diaminohexanoate (R00461, EC 5.4.3.2). Catalysed by lysine 2,3-aminomutase: Deima_1983.
  L-Serine <=> Dehydroalanine. L-Serine <=> Dehydroalanine + H2O (R00590, EC 4.3.1.17). Catalysed by L-serine dehydratase: Deima_1577, Deima_1578.
  L-Serine <=> 5,10-Methylenetetrahydromethanopterin. L-Serine + 5,6,7,8-Tetrahydromethanopterin <=> 5,10-Methylenetetrahydromethanopterin + Glycine + H2O (R09099, EC 2.1.2.1). Catalysed by glycine hydroxymethyltransferase: Deima_2426.
  Chitin <=> N-Acetyl-D-glucosamine. Chitin + H2O <=> N-Acetyl-D-glucosamine + Chitin (R01206, EC 3.2.1.14). Catalysed by chitinase: Deima_0872, Deima_2470.
  Chitin <=> Chitobiose. Chitin + H2O <=> Chitobiose + Chitin (R02334, EC 3.2.1.14). Catalysed by chitinase: Deima_0872, Deima_2470.
  Chitobiose <=> N-Acetyl-D-glucosamine. Chitobiose + H2O <=> 2 N-Acetyl-D-glucosamine (R00022, EC 3.2.1.52). Catalysed by beta-N-acetylhexosaminidase: Deima_0865.
  Protoporphyrin <=> Magnesium protoporphyrin. ATP + Protoporphyrin + Magnesium cation + H2O <=> ADP + Orthophosphate + Magnesium protoporphyrin + 2 H+ (R03877, EC 6.6.1.1). Catalysed by magnesium chelatase subunit D: Deima_0210; magnesium chelatase subunit I: Deima_3057.
  Heme <=> Heme O. Heme + H2O + trans,trans-Farnesyl diphosphate <=> Heme O + Diphosphate (R07411, EC 2.5.1.141). Catalysed by heme o synthase: Deima_0966.
  Heme O <=> Heme A. Heme O + H2O + 2 Acceptor <=> Heme A + 2 Reduced acceptor (R07412, EC 1.17.99.9). Catalysed by heme a synthase: Deima_0967.
  Hydroxyproline <=> L-1-Pyrroline-3-hydroxy-5-carboxylate. Hydroxyproline + NAD+ <=> L-1-Pyrroline-3-hydroxy-5-carboxylate + NADH + H+ (R03291, EC 1.5.1.2). Catalysed by pyrroline-5-carboxylate reductase: Deima_2639.
  Hydroxyproline <=> L-1-Pyrroline-3-hydroxy-5-carboxylate. Hydroxyproline + NADP+ <=> L-1-Pyrroline-3-hydroxy-5-carboxylate + NADPH + H+ (R03293, EC 1.5.1.2). Catalysed by pyrroline-5-carboxylate reductase: Deima_2639.
  alpha-D-Ribose 1-phosphate <=> D-Ribose 5-phosphate (R01057, EC 5.4.2.2, 5.4.2.7). Catalysed by phosphoglucomutase: Deima_1394; phosphopentomutase: Deima_1476.
  UMP <=> UTP. UTP + H2O <=> UMP + Diphosphate (R00662, EC 3.6.1.-). Catalysed by nucleoside triphosphate pyrophosphatase: Deima_2371.
  UMP <=> Uridine. UMP + H2O <=> Uridine + Orthophosphate (R00963, EC 3.1.3.5). Catalysed by 5'-nucleotidase: Deima_2551; 5'/3'-nucleotidase: Deima_2962; 5'-nucleotidase / UDP-sugar diphosphatase: Deima_1160.
  UMP <=> Uracil. UMP + Diphosphate <=> Uracil + 5-Phospho-alpha-D-ribose 1-diphosphate (R00966, EC 2.4.2.9). Catalysed by uracil phosphoribosyltransferase: Deima_1256; pyrimidine operon attenuation protein / uracil phosphoribosyltransferase: Deima_2023.
  UMP <=> Uridine. UTP + Uridine <=> UDP + UMP (R00967). Catalysed by uridine kinase: Deima_0461.
  UMP <=> Uridine. GTP + Uridine <=> GDP + UMP (R00968, EC 2.7.1.48). Catalysed by uridine kinase: Deima_0461.
  UMP <=> Uridine. ITP + Uridine <=> IDP + UMP (R00970). Catalysed by uridine kinase: Deima_0461.
  UMP <=> Uridine. dGTP + Uridine <=> dGDP + UMP (R01880). Catalysed by uridine kinase: Deima_0461.
  UMP <=> Uridine. dTTP + Uridine <=> dTDP + UMP (R02097). Catalysed by uridine kinase: Deima_0461.
  UMP <=> Uridine. dCTP + Uridine <=> dCDP + UMP (R02327). Catalysed by uridine kinase: Deima_0461.
  UMP <=> Uridine. dUTP + Uridine <=> dUDP + UMP (R02332). Catalysed by uridine kinase: Deima_0461.
  Thiamin diphosphate <=> Thiamin monophosphate. Thiamin diphosphate + H2O <=> Thiamin monophosphate + Orthophosphate (R00615, EC 3.6.1.-). Catalysed by ribosome biogenesis GTPase / thiamine phosphate phosphatase: Deima_0274.
  Thiamin diphosphate <=> Thiamin triphosphate. Thiamin diphosphate + ADP <=> Thiamin triphosphate + AMP (R11319, EC 2.7.4.3). Catalysed by adenylate kinase: Deima_2919.
  Inositol 1-phosphate <=> myo-Inositol. Inositol 1-phosphate + H2O <=> myo-Inositol + Orthophosphate (R01185, EC 3.1.3.25). Catalysed by myo-inositol-1(or 4)-monophosphatase: Deima_1685, Deima_2605.
  Menaquinone <=> Menaquinol. Menaquinone + H+ + NADH <=> Menaquinol + NAD+ (R02964, EC 1.6.5.2). Catalysed by NAD(P)H dehydrogenase (quinone): Deima_1246; NAD(P)H dehydrogenase (quinone): Deima_0083, Deima_0296.
  2-Polyprenyl-6-methoxy-1,4-benzoquinone <=> 2-Polyprenyl-3-methyl-6-methoxy-1,4-benzoquinone. 2-Polyprenyl-6-methoxy-1,4-benzoquinone + S-Adenosyl-L-methionine <=> 2-Polyprenyl-3-methyl-6-methoxy-1,4-benzoquinone + S-Adenosyl-L-homocysteine (R08774). Catalysed by demethylmenaquinone methyltransferase / 2-methoxy-6-polyprenyl-1,4-benzoquinol methylase: Deima_2856.
  Links Ubiquinol and Ubiquinone. 2 Ubiquinol + Oxygen + 4 H+ <=> 2 Ubiquinone + 2 H2O + 4 H+ (R11325, EC 7.1.1.7). Catalysed by cytochrome bd ubiquinol oxidase subunit I: Deima_1329; cytochrome bd ubiquinol oxidase subunit II: Deima_1330.
  Carboxynorspermidine <=> Norspermidine. Carboxynorspermidine <=> Norspermidine + CO2 (R09082, EC 4.1.1.96). Catalysed by carboxynorspermidine decarboxylase: Deima_0912.
  meso-2,6-Diaminoheptanedioate <=> UDP-N-acetylmuramoyl-L-alanyl-gamma-D-glutamyl-meso-2,6-diaminopimelate. ATP + UDP-N-acetylmuramoyl-L-alanyl-D-glutamate + meso-2,6-Diaminoheptanedioate <=> ADP + Orthophosphate + UDP-N-acetylmuramoyl-L-alanyl-gamma-D-glutamyl-meso-2,6-diaminopimelate (R02788, EC 6.3.2.13). Catalysed by UDP-N-acetylmuramoyl-L-alanyl-D-glutamate--2,6-diaminopimelate ligase: Deima_2825.
  UDP-N-acetylmuramoyl-L-alanyl-gamma-D-glutamyl-meso-2,6-diaminopimelate <=> UDP-N-acetylmuramoyl-L-alanyl-D-glutamyl-6-carboxy-L-lysyl-D-alanyl-D-alanine. ATP + UDP-N-acetylmuramoyl-L-alanyl-gamma-D-glutamyl-meso-2,6-diaminopimelate + D-Alanyl-D-alanine <=> ADP + Orthophosphate + UDP-N-acetylmuramoyl-L-alanyl-D-glutamyl-6-carboxy-L-lysyl-D-alanyl-D-alanine (R04617, EC 6.3.2.10). Catalysed by UDP-N-acetylmuramoyl-tripeptide--D-alanyl-D-alanine ligase: Deima_1654.
  UDP-N-acetylmuramoyl-L-alanyl-D-glutamyl-6-carboxy-L-lysyl-D-alanyl-D-alanine <=> Undecaprenyl-diphospho-N-acetylmuramoyl-L-alanyl-D-glutamyl-meso-2,6-diaminopimeloyl-D-alanyl-D-alanine. UDP-N-acetylmuramoyl-L-alanyl-D-glutamyl-6-carboxy-L-lysyl-D-alanyl-D-alanine + di-trans,poly-cis-Undecaprenyl phosphate <=> UMP + Undecaprenyl-diphospho-N-acetylmuramoyl-L-alanyl-D-glutamyl-meso-2,6-diaminopimeloyl-D-alanyl-D-alanine (R05630, EC 2.7.8.13). Catalysed by phospho-N-acetylmuramoyl-pentapeptide-transferase: Deima_1652.
  Undecaprenyl-diphospho-N-acetylmuramoyl-L-alanyl-D-glutamyl-meso-2,6-diaminopimeloyl-D-alanyl-D-alanine <=> Undecaprenyl-diphospho-N-acetylmuramoyl-(N-acetylglucosamine)-L-alanyl-D-glutamyl-meso-2,6-diaminopimeloyl-D-alanyl-D-alanine. Undecaprenyl-diphospho-N-acetylmuramoyl-L-alanyl-D-glutamyl-meso-2,6-diaminopimeloyl-D-alanyl-D-alanine + UDP-N-acetyl-alpha-D-glucosamine <=> Undecaprenyl-diphospho-N-acetylmuramoyl-(N-acetylglucosamine)-L-alanyl-D-glutamyl-meso-2,6-diaminopimeloyl-D-alanyl-D-alanine + UDP (R05032, EC 2.4.1.227). Catalysed by UDP-N-acetylglucosamine--N-acetylmuramyl-(pentapeptide) pyrophosphoryl-undecaprenol N-acetylglucosamine transferase: Deima_1649.
  Sucrose <=> D-Glucose + D-Fructose. Sucrose + H2O <=> D-Fructose + D-Glucose (R00801, EC 3.2.1.20). Catalysed by alpha-glucosidase: Deima_1399, Deima_2828, Deima_3095.
  Sucrose <=> D-Fructose. Sucrose + Amylose <=> D-Fructose + Amylose (R01823, EC 2.4.1.4). Catalysed by amylosucrase: Deima_2728.
  UDP-glucose <=> alpha,alpha'-Trehalose 6-phosphate. UDP-glucose + alpha-D-Glucose 6-phosphate <=> UDP + alpha,alpha'-Trehalose 6-phosphate (R02737, EC 2.4.1.15). Catalysed by trehalose 6-phosphate synthase/phosphatase: Deima_2782.
  alpha,alpha'-Trehalose 6-phosphate <=> alpha,alpha-Trehalose. alpha,alpha'-Trehalose 6-phosphate + H2O <=> alpha,alpha-Trehalose + Orthophosphate (R02778, EC 3.1.3.12). Catalysed by trehalose 6-phosphate phosphatase: Deima_2781; trehalose 6-phosphate synthase/phosphatase: Deima_2782.
  Cellobiose <=> D-Glucose. Cellobiose + H2O <=> 2 D-Glucose (R00306, EC 3.2.1.21). Catalysed by beta-glucosidase: Deima_0240; beta-glucosidase: Deima_1899.
  Cellodextrin <=> Cellobiose. Cellodextrin + (n-2) H2O <=> (n-2) D-Glucose + Cellobiose (R02887, EC 3.2.1.21). Catalysed by beta-glucosidase: Deima_0240; beta-glucosidase: Deima_1899.
  beta-D-Glucoside <=> D-Glucose. beta-D-Glucoside + H2O <=> D-Glucose + ROH (R03527, EC 3.2.1.21). Catalysed by beta-glucosidase: Deima_0240; beta-glucosidase: Deima_1899.
  D-Glucuronolactone <=> D-Glucarate. D-Glucuronolactone + NAD+ + 2 H2O <=> D-Glucarate + NADH + H+ (R02957, EC 1.2.1.3). Catalysed by aldehyde dehydrogenase (NAD+): Deima_1008.
  L-Arabinose <=> L-Ribulose (R01761, EC 5.3.1.4). Catalysed by L-arabinose isomerase: Deima_0250.
  Indole-3-acetaldehyde <=> Indole-3-acetate. Indole-3-acetaldehyde + NAD+ + H2O <=> Indole-3-acetate + NADH + H+ (R02678, EC 1.2.1.3). Catalysed by aldehyde dehydrogenase (NAD+): Deima_1008.
  (Indol-3-yl)acetamide <=> Indole-3-acetate. (Indol-3-yl)acetamide + H2O <=> Indole-3-acetate + Ammonia (R03096, EC 3.5.1.4). Catalysed by amidase: Deima_0309, Deima_2011.
  3-Oxoadipyl-CoA <=> 3-Oxoadipate. Succinyl-CoA + 3-Oxoadipate <=> Succinate + 3-Oxoadipyl-CoA (R02990, EC 2.8.3.6). Catalysed by 3-oxoadipate CoA-transferase, alpha subunit: Deima_2655.
  L-Formylkynurenine <=> Formylanthranilate. L-Formylkynurenine + H2O <=> Formylanthranilate + L-Alanine (R03936, EC 3.7.1.3). Catalysed by kynureninase: Deima_1563.
  Formylanthranilate <=> Anthranilate. Formylanthranilate + H2O <=> Formate + Anthranilate (R00988, EC 3.5.1.9). Catalysed by arylformamidase: Deima_1562.
  Anthranilate <=> L-Kynurenine. L-Kynurenine + H2O <=> Anthranilate + L-Alanine (R00987, EC 3.7.1.3). Catalysed by kynureninase: Deima_1563.
  3-Hydroxyanthranilate <=> Cinnavalininate. 2 3-Hydroxyanthranilate + 4 Oxygen <=> Cinnavalininate + 2 Superoxide + 2 Hydrogen peroxide + 2 H+ (R02670, EC 1.11.1.6). Catalysed by catalase: Deima_0666.
  Nicotinate D-ribonucleotide <=> Nicotinate. Nicotinate D-ribonucleotide + Diphosphate + ADP + Orthophosphate <=> Nicotinate + 5-Phospho-alpha-D-ribose 1-diphosphate + ATP + H2O + H+ (R01724, EC 6.3.4.21). Catalysed by nicotinate phosphoribosyltransferase: Deima_2032.
  Nicotinate D-ribonucleotide <=> Nicotinate D-ribonucleoside. Nicotinate D-ribonucleotide + H2O <=> Nicotinate D-ribonucleoside + Orthophosphate (R03346, EC 3.1.3.5). Catalysed by 5'-nucleotidase: Deima_2551; 5'/3'-nucleotidase: Deima_2962; 5'-nucleotidase / UDP-sugar diphosphatase: Deima_1160.
  Nicotinate D-ribonucleoside <=> Nicotinate. Nicotinate D-ribonucleoside + Orthophosphate <=> Nicotinate + alpha-D-Ribose 1-phosphate + H+ (R02295, EC 2.4.2.1). Catalysed by purine-nucleoside phosphorylase: Deima_1773, Deima_1956.
  NAD+ <=> Nicotinamide. NAD+ + Histone N6-acetyl-L-lysine + H2O <=> Nicotinamide + Histone-L-lysine + O-Acetyl-ADP-ribose + H+ (R10633, EC 2.3.1.286). Catalysed by NAD-dependent protein deacetylase/lipoamidase: Deima_3054.
  NAD+ <=> Nicotinamide. NAD+ + Protein N6-acetyl-L-lysine + H2O <=> Nicotinamide + Protein lysine + O-Acetyl-ADP-ribose + H+ (R10634, EC 2.3.1.286). Catalysed by NAD-dependent protein deacetylase/lipoamidase: Deima_3054.
  dGDP <=> dGTP. dGTP + Pyruvate <=> dGDP + Phosphoenolpyruvate (R01858, EC 2.7.1.40). Catalysed by pyruvate kinase: Deima_0004.
  dGDP <=> dGMP. ATP + dGMP <=> ADP + dGDP (R02090, EC 2.7.4.8). Catalysed by guanylate kinase: Deima_0531.
  dCDP <=> dCMP. ATP + dCMP <=> ADP + dCDP (R01665, EC 2.7.4.25). Catalysed by CMP/dCMP kinase: Deima_3196.
  4-Methyl-2-oxopentanoate <=> L-Leucine. L-Leucine + H2O + NAD+ <=> 4-Methyl-2-oxopentanoate + Ammonia + NADH + H+ (R01088, EC 1.4.1.9). Catalysed by leucine dehydrogenase: Deima_0460.
  Links Enzyme N6-(lipoyl)lysine + 4-Methyl-2-oxopentanoate and [Dihydrolipoyllysine-residue (2-methylpropanoyl)transferase] S-(3-methylbutanoyl)dihydrolipoyllysine. 4-Methyl-2-oxopentanoate + Enzyme N6-(lipoyl)lysine <=> [Dihydrolipoyllysine-residue (2-methylpropanoyl)transferase] S-(3-methylbutanoyl)dihydrolipoyllysine + CO2 (R01702, EC 1.2.4.4). Catalysed by 2-oxoisovalerate dehydrogenase E1 component subunit alpha: Deima_0499; 2-oxoisovalerate dehydrogenase E1 component subunit beta: Deima_0500.
  L-Alanine <=> Pyruvate. L-Alanine + NAD+ + H2O <=> Pyruvate + Ammonia + NADH + H+ (R00396, EC 1.4.1.1). Catalysed by alanine dehydrogenase: Deima_2087.
  L-Alanine <=> D-Alanine (R00401, EC 5.1.1.1). Catalysed by alanine racemase: Deima_2192.
  2,3-Dihydroxytoluene <=> 2-Hydroxy-6-keto-2,4-heptadienoate. 2,3-Dihydroxytoluene + Oxygen <=> 2-Hydroxy-6-keto-2,4-heptadienoate (R04089, EC 1.13.11.2). Catalysed by catechol 2,3-dioxygenase: Deima_0323.
  Formate <=> CO2. Formate + NAD+ <=> H+ + CO2 + NADH (R00519, EC 1.17.1.9). Catalysed by formate dehydrogenase major subunit: Deima_1326.
  N(omega)-Hydroxyarginine <=> Nitric oxide. 2 N(omega)-Hydroxyarginine + Reduced flavodoxin + 2 Oxygen <=> 2 L-Citrulline + 2 Nitric oxide + Oxidized flavodoxin + 2 H2O (R11713, EC 1.14.14.47). Catalysed by nitric-oxide synthase, bacterial: Deima_0688.
  4-Guanidinobutanamide <=> 4-Guanidinobutanoate. 4-Guanidinobutanamide + H2O <=> 4-Guanidinobutanoate + Ammonia (R03180, EC 3.5.1.4). Catalysed by amidase: Deima_0309, Deima_2011.
  L-Arginine <=> N(omega)-Hydroxyarginine. 2 L-Arginine + 2 Reduced flavodoxin + 2 Oxygen <=> 2 N(omega)-Hydroxyarginine + 2 Oxidized flavodoxin + 2 H2O (R11712, EC 1.14.14.47). Catalysed by nitric-oxide synthase, bacterial: Deima_0688.
  L-Citrulline <=> L-Arginine. 2 L-Arginine + 3 Reduced flavodoxin + 4 Oxygen <=> 2 L-Citrulline + 2 Nitric oxide + 3 Oxidized flavodoxin + 4 H2O (R11711, EC 1.14.14.47). Catalysed by nitric-oxide synthase, bacterial: Deima_0688.
  Indole <=> L-Tryptophan. L-Serine + Indole <=> L-Tryptophan + H2O (R00674, EC 4.2.1.20). Catalysed by tryptophan synthase alpha chain: Deima_1849; tryptophan synthase beta chain: Deima_1850.
  Pyridoxal phosphate <=> Pyridoxamine phosphate. Pyridoxamine phosphate + H2O + Oxygen <=> Pyridoxal phosphate + Ammonia + Hydrogen peroxide (R00277, EC 1.4.3.5). Catalysed by pyridoxamine 5'-phosphate oxidase: Deima_2334.
  Pyridoxamine phosphate <=> Pyridoxamine. ATP + Pyridoxamine <=> ADP + Pyridoxamine phosphate (R02493, EC 2.7.1.35). Catalysed by pyridoxine kinase: Deima_3190.
  D-Glucono-1,5-lactone <=> beta-D-Glucose. beta-D-Glucose + NAD+ <=> D-Glucono-1,5-lactone + NADH + H+ (R01520, EC 1.1.1.47). Catalysed by glucose 1-dehydrogenase: Deima_1274.
  D-Glucono-1,5-lactone <=> beta-D-Glucose. beta-D-Glucose + NADP+ <=> D-Glucono-1,5-lactone + NADPH + H+ (R01521, EC 1.1.1.47). Catalysed by glucose 1-dehydrogenase: Deima_1274.
  D-Gluconic acid <=> 6-Phospho-D-gluconate. ATP + D-Gluconic acid <=> ADP + 6-Phospho-D-gluconate (R01737, EC 2.7.1.12). Catalysed by gluconokinase: Deima_0913.
  O-Phospho-L-serine <=> L-Cysteine. O-Phospho-L-serine + Hydrogen sulfide <=> L-Cysteine + Orthophosphate (R07274, EC 2.5.1.47). Catalysed by cysteine synthase: Deima_1378.
  Thymine <=> Thymidine. Thymidine + Orthophosphate <=> Thymine + 2-Deoxy-D-ribose 1-phosphate (R01570, EC 2.4.2.2). Catalysed by pyrimidine-nucleoside phosphorylase: Deima_0756.
  Thymidine <=> dTMP. ATP + Thymidine <=> ADP + dTMP (R01567, EC 2.7.1.21). Catalysed by thymidine kinase: Deima_2498.
  dTTP <=> dTMP. dTTP + H2O <=> dTMP + Diphosphate (R11323, EC 3.6.1.-). Catalysed by nucleoside triphosphate pyrophosphatase: Deima_2371.
  Thymidine <=> dTMP. dTMP + H2O <=> Thymidine + Orthophosphate (R01569, EC 3.1.3.5). Catalysed by 5'-nucleotidase: Deima_2551; 5'/3'-nucleotidase: Deima_2962; 5'-nucleotidase / UDP-sugar diphosphatase: Deima_1160.
  3-Hydroxypimeloyl-CoA <=> 3-Oxopimeloyl-CoA. 3-Hydroxypimeloyl-CoA + NAD+ <=> 3-Oxopimeloyl-CoA + NADH + H+ (R05305, EC 1.1.1.35). Catalysed by 3-hydroxyacyl-CoA dehydrogenase: Deima_0378, Deima_2296.
  3-Oxopimeloyl-CoA <=> Glutaryl-CoA. 3-Oxopimeloyl-CoA + CoA <=> Glutaryl-CoA + Acetyl-CoA (R05586, EC 2.3.1.16). Catalysed by acetyl-CoA acyltransferase: Deima_2295.
  Biotin <=> Biotinyl-5'-AMP. ATP + Biotin <=> Diphosphate + Biotinyl-5'-AMP (R01074, EC 6.3.4.15). Catalysed by BirA family transcriptional regulator, biotin operon repressor / biotin---[acetyl-CoA-carboxylase] ligase: Deima_0013.
  Biotinyl-5'-AMP <=> Holo-[carboxylase]. Biotinyl-5'-AMP + Apo-[carboxylase] <=> AMP + Holo-[carboxylase] (R05145, EC 6.3.4.15). Catalysed by BirA family transcriptional regulator, biotin operon repressor / biotin---[acetyl-CoA-carboxylase] ligase: Deima_0013.
  HCO3- <=> CO2. HCO3- + H+ <=> CO2 + H2O (R10092, EC 4.2.1.1). Catalysed by carbonic anhydrase: Deima_2841.
  Starch <=> Dextrin. Starch <=> Dextrin + Maltose (R02112, EC 3.2.1.1, 3.2.1.133). Catalysed by cyclomaltodextrinase / maltogenic alpha-amylase / neopullulanase: Deima_2103; maltose alpha-D-glucosyltransferase / alpha-amylase: Deima_1802.
  Cyclomaltodextrin <=> Maltodextrin. Cyclomaltodextrin + H2O <=> Maltodextrin (R03122, EC 3.2.1.54). Catalysed by cyclomaltodextrinase / maltogenic alpha-amylase / neopullulanase: Deima_2103.
  Maltodextrin <=> Maltose. Maltodextrin + H2O <=> Maltose (R11262, EC 3.2.1.1, 3.2.1.133). Catalysed by cyclomaltodextrinase / maltogenic alpha-amylase / neopullulanase: Deima_2103; maltose alpha-D-glucosyltransferase / alpha-amylase: Deima_1802.
  Maltose <=> D-Glucose. Maltose + H2O <=> 2 D-Glucose (R00028, EC 3.2.1.20). Catalysed by alpha-glucosidase: Deima_1399, Deima_2828, Deima_3095.
  Maltose <=> alpha,alpha-Trehalose (R01557, EC 5.4.99.16). Catalysed by maltose alpha-D-glucosyltransferase / alpha-amylase: Deima_1802.
  Maltose <=> D-Glucose. Amylose + n D-Glucose <=> n Maltose (R05196, EC 2.4.1.25). Catalysed by 4-alpha-glucanotransferase: Deima_1678.
  Naringenin <=> Naringenin 7-O-beta-D-glucoside. Naringenin 7-O-beta-D-glucoside + H2O <=> Naringenin + beta-D-Glucose (R13081, EC 3.2.1.21). Catalysed by beta-glucosidase: Deima_0240; beta-glucosidase: Deima_1899.
  (S)-4-Hydroxymandelonitrile <=> Dhurrin. Dhurrin + H2O <=> (S)-4-Hydroxymandelonitrile + beta-D-Glucose (R10035, EC 3.2.1.21). Catalysed by beta-glucosidase: Deima_0240; beta-glucosidase: Deima_1899.
  N-Acylsphingosine <=> Glucosylceramide. Glucosylceramide + H2O <=> D-Glucose + N-Acylsphingosine (R01498, EC 3.2.1.45). Catalysed by glucosylceramidase: Deima_0235, Deima_0241.
  Reduced FMN <=> Prenylated FMNH2. Dimethylallyl phosphate + Reduced FMN <=> Prenylated FMNH2 + Orthophosphate (R11225, EC 2.5.1.129). Catalysed by flavin prenyltransferase: Deima_1050.
  2-Hydroxyhepta-2,4-dienedioate <=> 2,4-Dihydroxyhept-2-enedioate. 2-Hydroxyhepta-2,4-dienedioate + H2O <=> 2,4-Dihydroxyhept-2-enedioate (R06897, EC 4.2.1.-). Catalysed by 2-oxo-hept-3-ene-1,7-dioate hydratase: Deima_1886.
  2-Oxohept-3-enedioate <=> 2,4-Dihydroxyhept-2-enedioate. 2-Oxohept-3-enedioate + H2O <=> 2,4-Dihydroxyhept-2-enedioate (R04132, EC 4.2.1.-). Catalysed by 2-oxo-hept-3-ene-1,7-dioate hydratase: Deima_1886.
  L-Ribulose 5-phosphate <=> L-Ribulose. ATP + L-Ribulose <=> ADP + L-Ribulose 5-phosphate (R02439, EC 2.7.1.16). Catalysed by L-ribulokinase: Deima_0252.
  D-Galacturonate <=> D-Galactaro-1,5-lactone. D-Galacturonate + NAD+ <=> D-Galactaro-1,5-lactone + NADH + H+ (R10841, EC 1.1.1.203). Catalysed by uronate dehydrogenase: Deima_2661.
  Molybdoenzyme molybdenum cofactor <=> Guanylyl molybdenum cofactor. Molybdoenzyme molybdenum cofactor + GTP <=> Guanylyl molybdenum cofactor + Diphosphate (R11581, EC 2.7.7.77). Catalysed by molybdenum cofactor guanylyltransferase: Deima_1007.
